One subsystem of mbry_add_from_modelseed_4.xml_gapfill_model (xinlia/BuildGEM), a genome-scale metabolic model of an organism or community that the file does not name: 36 reactions.
The model file names no subsystems; reactions are grouped by the subsystem or pathway that their identifiers have in BiGG, VMH, KEGG or MetaCyc, so a group may be only a fragment of its pathway.

1. hydrogen-carbonate:L-glutamine amido-ligase (ADP-forming, carbamate-phosphorylating), EC 6.3.5.5
   H2O + 2 ATP + L-Glutamine + H2CO3 → 2 ADP + Phosphate + L-Glutamate + 2 H+ + Carbamoylphosphate  (cytosol)
   Rhea 18634, 18636; KEGG R00575; MetaNetX MNXR96485

2. Carbamoyl-phosphate:L-aspartate carbamoyltransferase, EC 2.1.3.2
   L-Aspartate + Carbamoylphosphate → N-Carbamoyl-L-aspartate + Phosphate + H+  (cytosol)
   Rhea 20016; KEGG R01397; MetaNetX MNXR96080

3. (S)-Dihydroorotate amidohydrolase, EC 3.5.2.3
   S-Dihydroorotate + H2O ⇌ H+ + N-Carbamoyl-L-aspartate  (cytosol)
   Rhea 24299; KEGG R01993; MetaNetX MNXR97428

4. Orotidine-5'-phosphate:diphosphate phospho-alpha-D-ribosyl-transferase, EC 2.4.2.10
   Orotidylic acid + PPi + H+ ⇌ Orotate + PRPP  (cytosol)
   Rhea 10383; KEGG R01870; MetaNetX MNXR102231

5. (S)-dihydroorotate:quinone oxidoreductase, EC 1.3.5.2
   Chinone + S-Dihydroorotate ⇌ Quinol + Orotate  (cytosol)
   Rhea 30190, 18076; KEGG R01868; MetaNetX MNXR137904, MNXR139074

6. ATP:UDP phosphotransferase, EC 2.7.4.6
   ATP + UDP ⇌ ADP + UTP  (cytosol)
   Rhea 25101, 25099; KEGG R00156; MetaNetX MNXR101935

7. UTP:ammonia ligase(ADP-forming), EC 6.3.4.2
   ATP + NH3 + UTP → CTP + ADP + Phosphate + 2 H+  (cytosol)
   Rhea 16598, 16600; KEGG R00571; MetaNetX MNXR96944

8. ATP:CDP phosphotransferase, EC 2.7.4.6
   CDP + ATP ⇌ ADP + CTP  (cytosol)
   Rhea 25240, 25238; KEGG R00570; MetaNetX MNXR101936

9. CTP diphosphohydrolase (diphosphate-forming), EC 3.6.1.65, 3.6.1.8, 3.6.1.-
   H2O + CTP → PPi + CMP + 2 H+  (cytosol)
   Rhea 27765, 27763; KEGG R00515; MetaNetX MNXR102053

10. Uridine triphosphate pyrophosphohydrolase, EC 3.6.1.19, 3.6.1.8
   H2O + UTP → PPi + 2 H+ + UMP  (cytosol)
   Rhea 29398, 29396; KEGG R00662; MetaNetX MNXR102055

11. ATP:UMP phosphotransferase, EC 2.7.4.4, 2.7.4.22, 2.7.4.14
   UMP + ATP + H+ ⇌ ADP + UDP  (cytosol)
   Rhea 24403, 24401; KEGG R00158; MetaNetX MNXR105118

12. Uridine 5'-monophosphate phosphohydrolase, EC 3.1.3.5
   H2O + UMP → Uridine + Phosphate  (cytosol)
   Rhea 29362; KEGG R00963; MetaNetX MNXR102032

13. UTP:L-glutamine amido-ligase (ADP-forming), EC 6.3.4.2
   H2O + ATP + L-Glutamine + UTP → ADP + Phosphate + L-Glutamate + CTP + 2 H+  (cytosol)
   Rhea 26429, 26427; KEGG R00573; MetaNetX MNXR96945

14. Cytidine-5'-monophosphate phosphohydrolase, EC 3.1.3.91, 3.1.3.5
   CMP + H2O → Cytidine + Phosphate  (cytosol)
   Rhea 29368, 29370; KEGG R00511; MetaNetX MNXR102034

15. 2'-Deoxycytidine 5'-monophosphate phosphohydrolase, EC 3.1.3.-, 3.1.3.5
   dCMP + H2O → Deoxycytidine + Phosphate  (cytosol)
   Rhea 29366, 29364; KEGG R01664; MetaNetX MNXR102033

16. orotidine-5'-phosphate carboxy-lyase (UMP-forming), EC 4.1.1.23
   H+ + Orotidylic acid → CO2 + UMP  (cytosol)
   Rhea 11597, 11599; KEGG R00965; MetaNetX MNXR102190

17. 2',3'-Cyclic UMP 3'-nucleotidohydrolase, EC 3.1.4.16
   2',3'-Cyclic UMP + H2O → H+ + 3'-UMP  (cytosol)
   Rhea 27879, 27881; KEGG R03538; MetaNetX MNXR94723

18. Uridine 3'-monophosphate phosphohydrolase, EC 3.1.3.6
   3'-UMP + H2O → Phosphate + Uridine  (cytosol)
   Rhea 27893; KEGG R01877; MetaNetX MNXR94932

19. 2',3'-Cyclic CMP 3'-nucleotidohydrolase, EC 3.1.4.16
   2',3'-Cyclic CMP + H2O → H+ + 3'-CMP  (cytosol)
   Rhea 27883, 27885; KEGG R03929; MetaNetX MNXR94724

20. Cytidine 3'-phosphate phosphohydrolase, EC 3.1.3.6
   3'-CMP + H2O → Phosphate + Cytidine  (cytosol)
   Rhea 27897; KEGG R02370; MetaNetX MNXR94934

21. ATP:2'-deoxy-5-hydroxymethylcytidine-5'-diphosphate phosphotransferase, EC 2.7.4.6
   2'-Deoxy-5-hydroxymethylcytidine-5'-diphosphate + ATP → 2'-Deoxy-5-hydroxymethylcytidine-5'-triphosphate + ADP  (cytosol)
   KEGG R00139; MetaNetX MNXR106405

22. 3-hydroxypropionate:NADP+ oxidoreductase, EC 1.1.1.-, 1.1.1.298
   Hydracrylic acid + NADP → 3-Oxopropanoate + NADPH + H+  (cytosol)
   Rhea 26440; KEGG R09289; MetaNetX MNXR101737

23. ATP:dCMP phosphotransferase, EC 2.7.4.25, 2.7.4.14
   ATP + H+ + dCMP ⇌ ADP + dCDP  (cytosol)
   Rhea 25095, 25097; KEGG R01665; MetaNetX MNXR97053

24. 2'-Deoxycytidine diphosphate:oxidized-thioredoxin 2'-oxidoreductase, EC 1.17.4.1
   dCDP + H2O + trdox → CDP + trdrd  (cytosol)
   Rhea 28041, 28040; KEGG R02024; MetaNetX MNXR104064

25. ATP:CMP phosphotransferase, EC 2.7.4.25, 2.7.4.14
   ATP + CMP + H+ ⇌ ADP + CDP  (cytosol)
   Rhea 11601, 11603; KEGG R00512; MetaNetX MNXR97047

26. ATP:dCDP phosphotransferase, EC 2.7.4.6
   ATP + dCDP ⇌ dCTP + ADP  (cytosol)
   Rhea 27681, 27679; KEGG R02326; MetaNetX MNXR101939

27. dCTP aminohydrolase, EC 3.5.4.13
   H2O + H+ + dCTP → dUTP + NH3  (cytosol)
   Rhea 22683, 22681; KEGG R02325; MetaNetX MNXR97201

28. ATP:dUDP phosphotransferase, EC 2.7.4.6
   ATP + dUDP ⇌ ADP + dUTP  (cytosol)
   Rhea 28585, 28583; KEGG R02331; MetaNetX MNXR101938

29. dUTP nucleotidohydrolase, EC 3.6.1.19, 3.6.1.23
   H2O + dUTP → PPi + 2 H+ + dUMP  (cytosol)
   Rhea 10249, 10251; KEGG R02100; MetaNetX MNXR97822

30. ATP:dUMP phosphotransferase, EC 2.7.4.4, 2.7.4.9
   dUMP + ATP + H+ → ADP + dUDP  (cytosol)
   Rhea 30656, 30658; KEGG R02098; MetaNetX MNXR105160

31. 2'-Deoxyuridine 5'-diphosphate:oxidized-thioredoxin 2'-oxidoreductase, EC 1.17.4.1
   dUDP + H2O + trdox → UDP + trdrd  (cytosol)
   Rhea 28028, 28029; KEGG R02018; MetaNetX MNXR104066

32. 5,10-Methylenetetrahydrofolate:dUMP C-methyltransferase, EC 2.1.1.45
   5-10-Methylenetetrahydrofolate + dUMP → dTMP + Dihydrofolate  (cytosol)
   Rhea 12105, 12107; KEGG R02101; MetaNetX MNXR141921, MNXR104889

33. ATP:dTMP phosphotransferase, EC 2.7.4.13, 2.7.4.9, 2.7.4.12
   ATP + H+ + dTMP → ADP + dTDP  (cytosol)
   Rhea 13518, 13520; KEGG R02094; MetaNetX MNXR97804

34. ATP:dTDP phosphotransferase, EC 2.7.4.6
   dTDP + ATP ⇌ TTP + ADP  (cytosol)
   Rhea 27683, 27685; KEGG R02093; MetaNetX MNXR141917, MNXR101937

35. Thymidylate 5'-phosphohydrolase, EC 3.1.3.35, 3.1.3.5
   H2O + dTMP → Thymidine + Phosphate  (cytosol)
   Rhea 11083; KEGG R01569; MetaNetX MNXR102035

36. 2'-Deoxyuridine 5'-monophosphate phosphohydrolase, EC 3.1.3.5
   H2O + dUMP → Deoxyuridine + Phosphate  (cytosol)
   Rhea 29358; KEGG R02102; MetaNetX MNXR102028

Subsystem: Pyrimidine metabolism